A KEGG organism pathway
Organism: Ralstonia solanacearum UY031 (Prokaryotes > Bacteria > Betaproteobacteria > Ralstonia)
Projected from a reference pathway through KEGG orthologs, so not all of it need apply to this organism.
Only part of this genome's gene assignments is listed here. (part 1 of 8)

Reaction sequence 1 (genes listed for only part of it):
1. Acetyl-[acyl-carrier protein] + Malonyl-[acyl-carrier protein] <=> Acetoacetyl-[acp]. Acetyl-[acyl-carrier protein] + Malonyl-[acyl-carrier protein] <=> Acetoacetyl-[acp] + CO2 + Acyl-carrier protein (R04355, EC 2.3.1.179, 2.3.1.41). Catalysed by 3-oxoacyl-[acyl-carrier-protein] synthase I: fabF_2 (RSUY_28430); 3-oxoacyl-[acyl-carrier-protein] synthase II: fabF_1 (RSUY_14730).
2. Acetoacetyl-[acp] <=> (3R)-3-Hydroxybutanoyl-[acyl-carrier protein]. (3R)-3-Hydroxybutanoyl-[acyl-carrier protein] + NADP+ <=> Acetoacetyl-[acp] + NADPH + H+ (R04533, EC 1.1.1.100). Catalysed by 3-oxoacyl-[acyl-carrier protein] reductase: fabG_1 (RSUY_12710), fabG_2 (RSUY_14710), tsaC1_2 (RSUY_24340), fabG_5 (RSUY_27210), fabG_6 (RSUY_28350), fabG_8 (RSUY_33850).
3. (3R)-3-Hydroxybutanoyl-[acyl-carrier protein] <=> But-2-enoyl-[acyl-carrier protein]. Reaction R04428.
4. But-2-enoyl-[acyl-carrier protein] <=> Butyryl-[acp]. Butyryl-[acp] + NAD+ <=> But-2-enoyl-[acyl-carrier protein] + NADH + H+ (R04429, EC 1.3.1.9). Catalysed by enoyl-[acyl-carrier protein] reductase I: fabI_1 (RSUY_15920), fabI_2 (RSUY_41190). Alternatively: Butyryl-[acp] + NADP+ <=> But-2-enoyl-[acyl-carrier protein] + NADPH + H+ (R04430, EC 1.3.1.10). Catalysed by enoyl-[acyl-carrier protein] reductase I: fabI_1, fabI_2.
5. Butyryl-[acp] + Malonyl-[acyl-carrier protein] <=> 3-Oxohexanoyl-[acp]. Butyryl-[acp] + Malonyl-[acyl-carrier protein] <=> 3-Oxohexanoyl-[acp] + CO2 + Acyl-carrier protein (R04952, EC 2.3.1.179, 2.3.1.41). Catalysed by 3-oxoacyl-[acyl-carrier-protein] synthase I: fabF_2; 3-oxoacyl-[acyl-carrier-protein] synthase II: fabF_1.
6. 3-Oxohexanoyl-[acp] <=> (3R)-3-Hydroxyhexanoyl-[acyl-carrier protein]. (3R)-3-Hydroxyhexanoyl-[acyl-carrier protein] + NADP+ <=> 3-Oxohexanoyl-[acp] + NADPH + H+ (R04953, EC 1.1.1.100). Catalysed by 3-oxoacyl-[acyl-carrier protein] reductase: fabG_1, fabG_2, tsaC1_2, fabG_5, fabG_6, fabG_8.
7. (3R)-3-Hydroxyhexanoyl-[acyl-carrier protein] <=> trans-Hex-2-enoyl-[acp]. Reaction R04954.
8. trans-Hex-2-enoyl-[acp] <=> Hexanoyl-[acp]. Hexanoyl-[acp] + NAD+ <=> trans-Hex-2-enoyl-[acp] + NADH + H+ (R04955, EC 1.3.1.9). Catalysed by enoyl-[acyl-carrier protein] reductase I: fabI_1, fabI_2. Alternatively: Hexanoyl-[acp] + NADP+ <=> trans-Hex-2-enoyl-[acp] + NADPH + H+ (R04956, EC 1.3.1.10). Catalysed by enoyl-[acyl-carrier protein] reductase I: fabI_1, fabI_2.
9. Hexanoyl-[acp] + Malonyl-[acyl-carrier protein] <=> 3-Oxooctanoyl-[acp]. Hexanoyl-[acp] + Malonyl-[acyl-carrier protein] <=> 3-Oxooctanoyl-[acp] + CO2 + Acyl-carrier protein (R04957, EC 2.3.1.179, 2.3.1.41). Catalysed by 3-oxoacyl-[acyl-carrier-protein] synthase I: fabF_2; 3-oxoacyl-[acyl-carrier-protein] synthase II: fabF_1.
10. 3-Oxooctanoyl-[acp] <=> (3R)-3-Hydroxyoctanoyl-[acyl-carrier protein]. (3R)-3-Hydroxyoctanoyl-[acyl-carrier protein] + NADP+ <=> 3-Oxooctanoyl-[acp] + NADPH + H+ (R04536, EC 1.1.1.100). Catalysed by 3-oxoacyl-[acyl-carrier protein] reductase: fabG_1, fabG_2, tsaC1_2, fabG_5, fabG_6, fabG_8.
11. (3R)-3-Hydroxyoctanoyl-[acyl-carrier protein] <=> trans-Oct-2-enoyl-[acp]. Reaction R04537.
12. trans-Oct-2-enoyl-[acp] <=> Octanoyl-[acp]. Octanoyl-[acp] + NAD+ <=> trans-Oct-2-enoyl-[acp] + NADH + H+ (R04958, EC 1.3.1.9). Catalysed by enoyl-[acyl-carrier protein] reductase I: fabI_1, fabI_2. Alternatively: Octanoyl-[acp] + NADP+ <=> trans-Oct-2-enoyl-[acp] + NADPH + H+ (R04959, EC 1.3.1.10). Catalysed by enoyl-[acyl-carrier protein] reductase I: fabI_1, fabI_2.
13. Octanoyl-[acp] + Malonyl-[acyl-carrier protein] <=> 3-Oxodecanoyl-[acp]. Octanoyl-[acp] + Malonyl-[acyl-carrier protein] <=> 3-Oxodecanoyl-[acp] + CO2 + Acyl-carrier protein (R04960, EC 2.3.1.179, 2.3.1.41). Catalysed by 3-oxoacyl-[acyl-carrier-protein] synthase I: fabF_2; 3-oxoacyl-[acyl-carrier-protein] synthase II: fabF_1.
14. 3-Oxodecanoyl-[acp] <=> (3R)-3-Hydroxydecanoyl-[acyl-carrier protein]. (3R)-3-Hydroxydecanoyl-[acyl-carrier protein] + NADP+ <=> 3-Oxodecanoyl-[acp] + NADPH (R04534, EC 1.1.1.100). Catalysed by 3-oxoacyl-[acyl-carrier protein] reductase: fabG_1, fabG_2, tsaC1_2, fabG_5, fabG_6, fabG_8.
15. (3R)-3-Hydroxydecanoyl-[acyl-carrier protein] <=> trans-Dec-2-enoyl-[acp]. Reaction R04535.
16. trans-Dec-2-enoyl-[acp] <=> Decanoyl-[acp]. Decanoyl-[acp] + NAD+ <=> trans-Dec-2-enoyl-[acp] + NADH + H+ (R04961, EC 1.3.1.9). Catalysed by enoyl-[acyl-carrier protein] reductase I: fabI_1, fabI_2. Alternatively: Decanoyl-[acp] + NADP+ <=> trans-Dec-2-enoyl-[acp] + NADPH + H+ (R04962, EC 1.3.1.10). Catalysed by enoyl-[acyl-carrier protein] reductase I: fabI_1, fabI_2.
17. Decanoyl-[acp] + Malonyl-[acyl-carrier protein] <=> 3-Oxododecanoyl-[acp]. Decanoyl-[acp] + Malonyl-[acyl-carrier protein] <=> 3-Oxododecanoyl-[acp] + CO2 + Acyl-carrier protein (R04963, EC 2.3.1.179, 2.3.1.41). Catalysed by 3-oxoacyl-[acyl-carrier-protein] synthase I: fabF_2; 3-oxoacyl-[acyl-carrier-protein] synthase II: fabF_1.
18. 3-Oxododecanoyl-[acp] <=> (3R)-3-Hydroxydodecanoyl-[acyl-carrier protein]. (3R)-3-Hydroxydodecanoyl-[acyl-carrier protein] + NADP+ <=> 3-Oxododecanoyl-[acp] + NADPH + H+ (R04964, EC 1.1.1.100). Catalysed by 3-oxoacyl-[acyl-carrier protein] reductase: fabG_1, fabG_2, tsaC1_2, fabG_5, fabG_6, fabG_8.
19. (3R)-3-Hydroxydodecanoyl-[acyl-carrier protein] <=> trans-Dodec-2-enoyl-[acp]. Reaction R04965.
20. trans-Dodec-2-enoyl-[acp] <=> Dodecanoyl-[acyl-carrier protein]. Dodecanoyl-[acyl-carrier protein] + NAD+ <=> trans-Dodec-2-enoyl-[acp] + NADH + H+ (R04724, EC 1.3.1.9). Catalysed by enoyl-[acyl-carrier protein] reductase I: fabI_1, fabI_2. Alternatively: Dodecanoyl-[acyl-carrier protein] + NADP+ <=> trans-Dodec-2-enoyl-[acp] + NADPH + H+ (R04725, EC 1.3.1.10). Catalysed by enoyl-[acyl-carrier protein] reductase I: fabI_1, fabI_2.
21. Dodecanoyl-[acyl-carrier protein] + Malonyl-[acyl-carrier protein] <=> 3-Oxotetradecanoyl-[acp]. Dodecanoyl-[acyl-carrier protein] + Malonyl-[acyl-carrier protein] <=> 3-Oxotetradecanoyl-[acp] + CO2 + Acyl-carrier protein (R04726, EC 2.3.1.179, 2.3.1.41). Catalysed by 3-oxoacyl-[acyl-carrier-protein] synthase I: fabF_2; 3-oxoacyl-[acyl-carrier-protein] synthase II: fabF_1.
22. 3-Oxotetradecanoyl-[acp] <=> (3R)-3-Hydroxytetradecanoyl-[acyl-carrier protein]. (3R)-3-Hydroxytetradecanoyl-[acyl-carrier protein] + NADP+ <=> 3-Oxotetradecanoyl-[acp] + NADPH + H+ (R04566, EC 1.1.1.100). Catalysed by 3-oxoacyl-[acyl-carrier protein] reductase: fabG_1, fabG_2, tsaC1_2, fabG_5, fabG_6, fabG_8.
23. (3R)-3-Hydroxytetradecanoyl-[acyl-carrier protein] <=> trans-Tetradec-2-enoyl-[acp]. Reaction R04568.
24. trans-Tetradec-2-enoyl-[acp] <=> Tetradecanoyl-[acp]. Tetradecanoyl-[acp] + NAD+ <=> trans-Tetradec-2-enoyl-[acp] + NADH + H+ (R04966, EC 1.3.1.9). Catalysed by enoyl-[acyl-carrier protein] reductase I: fabI_1, fabI_2. Alternatively: Tetradecanoyl-[acp] + NADP+ <=> trans-Tetradec-2-enoyl-[acp] + NADPH + H+ (R04967, EC 1.3.1.10). Catalysed by enoyl-[acyl-carrier protein] reductase I: fabI_1, fabI_2.
25. Tetradecanoyl-[acp] + Malonyl-[acyl-carrier protein] <=> 3-Oxohexadecanoyl-[acp]. Tetradecanoyl-[acp] + Malonyl-[acyl-carrier protein] <=> 3-Oxohexadecanoyl-[acp] + CO2 + Acyl-carrier protein (R04968, EC 2.3.1.179, 2.3.1.41). Catalysed by 3-oxoacyl-[acyl-carrier-protein] synthase I: fabF_2; 3-oxoacyl-[acyl-carrier-protein] synthase II: fabF_1.
26. 3-Oxohexadecanoyl-[acp] <=> (3R)-3-Hydroxypalmitoyl-[acyl-carrier protein]. (3R)-3-Hydroxypalmitoyl-[acyl-carrier protein] + NADP+ <=> 3-Oxohexadecanoyl-[acp] + NADPH + H+ (R04543, EC 1.1.1.100). Catalysed by 3-oxoacyl-[acyl-carrier protein] reductase: fabG_1, fabG_2, tsaC1_2, fabG_5, fabG_6, fabG_8.
27. (3R)-3-Hydroxypalmitoyl-[acyl-carrier protein] <=> trans-Hexadec-2-enoyl-[acp]. Reaction R04544.
28. trans-Hexadec-2-enoyl-[acp] <=> Hexadecanoyl-[acp]. Hexadecanoyl-[acp] + NAD+ <=> trans-Hexadec-2-enoyl-[acp] + NADH + H+ (R04969, EC 1.3.1.9). Catalysed by enoyl-[acyl-carrier protein] reductase I: fabI_1, fabI_2. Alternatively: Hexadecanoyl-[acp] + NADP+ <=> trans-Hexadec-2-enoyl-[acp] + NADPH + H+ (R04970, EC 1.3.1.10). Catalysed by enoyl-[acyl-carrier protein] reductase I: fabI_1, fabI_2.

Reaction sequence 2 (genes listed for only part of it):
1. GTP <=> Formamidopyrimidine nucleoside triphosphate. GTP + H2O <=> Formamidopyrimidine nucleoside triphosphate (R00428, EC 3.5.4.16). Catalysed by GTP cyclohydrolase IB: RSUY_12350.
2. Formamidopyrimidine nucleoside triphosphate <=> 2,5-Diaminopyrimidine nucleoside triphosphate. Formamidopyrimidine nucleoside triphosphate + H2O <=> 2,5-Diaminopyrimidine nucleoside triphosphate + Formate (R05046, EC 3.5.4.16). Catalysed by GTP cyclohydrolase IB: RSUY_12350.
3. 2,5-Diaminopyrimidine nucleoside triphosphate <=> 2,5-Diamino-6-(5'-triphosphoryl-3',4'-trihydroxy-2'-oxopentyl)-amino-4-oxopyrimidine (R05048, EC 3.5.4.16). Catalysed by GTP cyclohydrolase IB: RSUY_12350.
4. 2,5-Diamino-6-(5'-triphosphoryl-3',4'-trihydroxy-2'-oxopentyl)-amino-4-oxopyrimidine <=> 7,8-Dihydroneopterin 3'-triphosphate. 7,8-Dihydroneopterin 3'-triphosphate + H2O <=> 2,5-Diamino-6-(5'-triphosphoryl-3',4'-trihydroxy-2'-oxopentyl)-amino-4-oxopyrimidine (R04639, EC 3.5.4.16). Catalysed by GTP cyclohydrolase IB: RSUY_12350.
5. 7,8-Dihydroneopterin 3'-triphosphate <=> Dihydroneopterin phosphate. 7,8-Dihydroneopterin 3'-triphosphate + H2O <=> Dihydroneopterin phosphate + Diphosphate (R04638, EC 3.6.1.67). Catalysed by dihydroneopterin triphosphate diphosphatase: nudB (RSUY_28010).
6. Dihydroneopterin phosphate <=> 7,8-Dihydroneopterin. Reaction R04621.
  Alternative to steps 5-6: 7,8-Dihydroneopterin 3'-triphosphate <=> 7,8-Dihydroneopterin. 7,8-Dihydroneopterin 3'-triphosphate + 3 H2O <=> 7,8-Dihydroneopterin + 3 Orthophosphate (R04620, EC 3.1.3.1). Catalysed by alkaline phosphatase: phoA_1 (RSUY_31460), phoA_2 (RSUY_31470).
7. 7,8-Dihydroneopterin <=> 6-(Hydroxymethyl)-7,8-dihydropterin. 7,8-Dihydroneopterin <=> Glycolaldehyde + 6-(Hydroxymethyl)-7,8-dihydropterin (R03504, EC 4.1.2.25). Catalysed by 7,8-dihydroneopterin aldolase/epimerase/oxygenase: RSUY_30900.
8. 6-(Hydroxymethyl)-7,8-dihydropterin <=> 6-Hydroxymethyl-7,8-dihydropterin diphosphate. ATP + 6-(Hydroxymethyl)-7,8-dihydropterin <=> AMP + 6-Hydroxymethyl-7,8-dihydropterin diphosphate (R03503, EC 2.7.6.3). Catalysed by 2-amino-4-hydroxy-6-hydroxymethyldihydropteridine diphosphokinase: folK (RSUY_08330).
9. From the product of step 7: 6-(Hydroxymethyl)-7,8-dihydropterin <=> Dihydropteroate. 6-(Hydroxymethyl)-7,8-dihydropterin + 4-Aminobenzoate <=> Dihydropteroate + H2O (R03066, EC 2.5.1.15). Catalysed by dihydropteroate synthase: folP (RSUY_21970).
10. From the product of step 8: 6-Hydroxymethyl-7,8-dihydropterin diphosphate <=> Dihydropteroate. 6-Hydroxymethyl-7,8-dihydropterin diphosphate + 4-Aminobenzoate <=> Diphosphate + Dihydropteroate (R03067, EC 2.5.1.15). Catalysed by dihydropteroate synthase: folP.
11. Dihydropteroate <=> Dihydrofolate. ATP + Dihydropteroate + L-Glutamate <=> ADP + Orthophosphate + Dihydrofolate (R02237, EC 6.3.2.12, 6.3.2.17). Catalysed by dihydrofolate synthase / folylpolyglutamate synthase: folC (RSUY_22860).
12. Dihydrofolate <=> Tetrahydrofolate. Tetrahydrofolate + NAD+ <=> Dihydrofolate + NADH + H+ (R00936, EC 1.5.1.3). Catalysed by dihydrofolate reductase: dfrA (RSUY_13650). Alternatively: Tetrahydrofolate + NADP+ <=> Dihydrofolate + NADPH + H+ (R00939, EC 1.5.1.3). Catalysed by dihydrofolate reductase: dfrA.

Reaction sequence 3:
1. Acetyl-CoA + Oxaloacetate <=> Citrate. Citrate + CoA <=> Acetyl-CoA + H2O + Oxaloacetate (R00351, EC 2.3.3.1, 2.3.3.5). Catalysed by citrate synthase: gltA_2 (RSUY_22990); 2-methylcitrate synthase: prpC_1 (RSUY_23090), prpC_2 (RSUY_32930).
2. Citrate <=> Isocitrate. Citrate <=> cis-Aconitate + H2O (R01325, EC 4.2.1.3). Catalysed by aconitate hydratase A / 2-methylisocitrate dehydratase: acn (RSUY_23120), citB (RSUY_35190). Then: Isocitrate <=> cis-Aconitate + H2O (R01900, EC 4.2.1.3). Catalysed by aconitate hydratase A / 2-methylisocitrate dehydratase: acn, citB. Alternatively: Citrate <=> Isocitrate (R01324, EC 4.2.1.3). Catalysed by aconitate hydratase A / 2-methylisocitrate dehydratase: acn, citB.
3. Isocitrate <=> 2-Oxoglutarate. Isocitrate + NADP+ <=> Oxalosuccinate + NADPH + H+ (R01899, EC 1.1.1.42). Catalysed by isocitrate dehydrogenase: icd (RSUY_25550). Then: Oxalosuccinate <=> 2-Oxoglutarate + CO2 (R00268, EC 1.1.1.42). Catalysed by isocitrate dehydrogenase: icd. Alternatively: Isocitrate + NADP+ <=> 2-Oxoglutarate + CO2 + NADPH + H+ (R00267, EC 1.1.1.42). Catalysed by isocitrate dehydrogenase: icd.
4. 2-Oxoglutarate + Enzyme N6-(lipoyl)lysine => [Dihydrolipoyllysine-residue succinyltransferase] S-succinyldihydrolipoyllysine. 2-Oxoglutarate + Thiamin diphosphate <=> 3-Carboxy-1-hydroxypropyl-ThPP + CO2 (R00621, EC 1.2.4.2). Catalysed by 2-oxoglutarate dehydrogenase E1 component: sucA (RSUY_17050). Then: 3-Carboxy-1-hydroxypropyl-ThPP + Enzyme N6-(lipoyl)lysine <=> [Dihydrolipoyllysine-residue succinyltransferase] S-succinyldihydrolipoyllysine + Thiamin diphosphate (R03316, EC 1.2.4.2). Catalysed by 2-oxoglutarate dehydrogenase E1 component: sucA. Alternatively: 2-Oxoglutarate + Enzyme N6-(lipoyl)lysine <=> [Dihydrolipoyllysine-residue succinyltransferase] S-succinyldihydrolipoyllysine + CO2 (R01700, EC 1.2.4.2). Catalysed by 2-oxoglutarate dehydrogenase E1 component: sucA.
5. [Dihydrolipoyllysine-residue succinyltransferase] S-succinyldihydrolipoyllysine => Succinyl-CoA + Enzyme N6-(dihydrolipoyl)lysine. Succinyl-CoA + Enzyme N6-(dihydrolipoyl)lysine <=> CoA + [Dihydrolipoyllysine-residue succinyltransferase] S-succinyldihydrolipoyllysine (R02570, EC 2.3.1.61). Catalysed by 2-oxoglutarate dehydrogenase E2 component (dihydrolipoamide succinyltransferase): sucB (RSUY_17060).
6. Enzyme N6-(dihydrolipoyl)lysine <=> Enzyme N6-(lipoyl)lysine. Enzyme N6-(dihydrolipoyl)lysine + NAD+ <=> Enzyme N6-(lipoyl)lysine + NADH + H+ (R07618, EC 1.8.1.4). Catalysed by dihydrolipoyl dehydrogenase: lpd (RSUY_17070), lpdA (RSUY_21070).
7. Succinyl-CoA <=> Succinate. ATP + Succinate + CoA <=> ADP + Orthophosphate + Succinyl-CoA (R00405, EC 6.2.1.5). Catalysed by succinyl-CoA synthetase alpha subunit: sucD (RSUY_27010); succinyl-CoA synthetase beta subunit: RSUY_27020.
8. Succinate <=> Fumarate. Quinone + Succinate <=> Hydroquinone + Fumarate (R02164, EC 1.3.5.1). Catalysed by succinate dehydrogenase flavoprotein subunit: sdhA (RSUY_23020); succinate dehydrogenase iron-sulfur subunit: sdhB (RSUY_23010); succinate dehydrogenase cytochrome b subunit: sdhC (RSUY_23040); succinate dehydrogenase membrane anchor subunit: sdhD (RSUY_23030).
9. Fumarate <=> (S)-Malate. (S)-Malate <=> Fumarate + H2O (R01082, EC 4.2.1.2). Catalysed by fumarate hydratase, class I: RSUY_22650; fumarate hydratase, class II: fumC (RSUY_44410).
10. (S)-Malate <=> Oxaloacetate. (S)-Malate + NAD+ <=> Oxaloacetate + NADH + H+ (R00342, EC 1.1.1.37). Catalysed by malate dehydrogenase: mdh (RSUY_23060). Alternatively: (S)-Malate + Quinone <=> Oxaloacetate + Hydroquinone (R00361, EC 1.1.5.4). Catalysed by malate dehydrogenase (quinone): mqo (RSUY_39990).

Reaction sequence 4:
1. Cob(II)yrinate a,c diamide <=> Adenosyl cobyrinate a,c diamide. 2 ATP + 2 Cob(II)yrinate a,c diamide + [Reduced NADPH---hemoprotein reductase] <=> 2 Triphosphate + 2 Adenosyl cobyrinate a,c diamide + [Oxidized NADPH---hemoprotein reductase] (R12184, EC 2.5.1.17). Catalysed by cob(I)alamin adenosyltransferase: yvqK (RSUY_07990); cob(I)alamin adenosyltransferase: cobO (RSUY_38280).
2. Adenosyl cobyrinate a,c diamide <=> Adenosyl cobyrinate hexaamide. Adenosyl cobyrinate a,c diamide + 4 L-Glutamine + 4 ATP + 4 H2O <=> Adenosyl cobyrinate hexaamide + 4 L-Glutamate + 4 Orthophosphate + 4 ADP (R05225, EC 6.3.5.10). Catalysed by adenosylcobyric acid synthase: cobQ (RSUY_24730).
3. Adenosyl cobyrinate hexaamide <=> Adenosyl cobinamide. ATP + Adenosyl cobyrinate hexaamide + (R)-1-Aminopropan-2-ol <=> ADP + Orthophosphate + Adenosyl cobinamide (R07302, EC 6.3.1.10). Catalysed by cobalamin biosynthesis protein CobC: cobD_2 (RSUY_24760); adenosylcobinamide-phosphate synthase: RSUY_13570, cobD_1 (RSUY_24750).
4. Adenosyl cobinamide <=> Adenosyl cobinamide phosphate. Adenosyl cobinamide + ATP <=> Adenosyl cobinamide phosphate + ADP (R05221, EC 2.7.1.156). Catalysed by adenosylcobinamide kinase / adenosylcobinamide-phosphate guanylyltransferase: cobU (RSUY_24740). Alternatively: Adenosyl cobinamide + GTP <=> Adenosyl cobinamide phosphate + GDP (R06558, EC 2.7.1.156). Catalysed by adenosylcobinamide kinase / adenosylcobinamide-phosphate guanylyltransferase: cobU.
  Alternative to steps 3-4: Adenosyl cobyrinate hexaamide <=> Adenosyl cobinamide phosphate. Adenosyl cobyrinate hexaamide + D-1-Aminopropan-2-ol O-phosphate + ATP <=> Adenosyl cobinamide phosphate + ADP + Orthophosphate (R06529, EC 6.3.1.10). Catalysed by cobalamin biosynthesis protein CobC: cobD_2; adenosylcobinamide-phosphate synthase: RSUY_13570, cobD_1.
5. Adenosyl cobinamide phosphate <=> Adenosine-GDP-cobinamide. Adenosyl cobinamide phosphate + GTP <=> Adenosine-GDP-cobinamide + Diphosphate (R05222, EC 2.7.7.62). Catalysed by adenosylcobinamide kinase / adenosylcobinamide-phosphate guanylyltransferase: cobU.
6. New starting compound: Dimethylbenzimidazole <=> N1-(5-Phospho-alpha-D-ribosyl)-5,6-dimethylbenzimidazole. Nicotinate D-ribonucleotide + Dimethylbenzimidazole <=> Nicotinate + N1-(5-Phospho-alpha-D-ribosyl)-5,6-dimethylbenzimidazole + H+ (R04148, EC 2.4.2.21). Catalysed by nicotinate-nucleotide--dimethylbenzimidazole phosphoribosyltransferase: RSUY_24800.
7. N1-(5-Phospho-alpha-D-ribosyl)-5,6-dimethylbenzimidazole <=> alpha-Ribazole. N1-(5-Phospho-alpha-D-ribosyl)-5,6-dimethylbenzimidazole + H2O <=> alpha-Ribazole + Orthophosphate (R04594, EC 3.1.3.73). Catalysed by alpha-ribazole phosphatase: pspA_1 (RSUY_24780).
8. Adenosine-GDP-cobinamide + alpha-Ribazole <=> Cobamide coenzyme. Cobamide coenzyme + GMP <=> Adenosine-GDP-cobinamide + alpha-Ribazole (R05223, EC 2.7.8.26). Catalysed by adenosylcobinamide-GDP ribazoletransferase: cobS (RSUY_24790).

Reaction sequence 5:
1. Oxaloacetate + Propanoyl-CoA <=> 2-Methylcitrate. 2-Methylcitrate + CoA <=> Propanoyl-CoA + Oxaloacetate + H2O (R00931, EC 2.3.3.5). Catalysed by 2-methylcitrate synthase: prpC_1, prpC_2.
2. 2-Methylcitrate <=> 2-Methyl-trans-aconitate. 2-Methylcitrate <=> 2-Methyl-trans-aconitate + H2O (R11263, EC 4.2.1.117). Catalysed by 2-methylcitrate dehydratase (2-methyl-trans-aconitate forming): acoA (RSUY_32920).
3. 2-Methyl-trans-aconitate <=> (Z)-But-2-ene-1,2,3-tricarboxylate (R11264, EC 5.3.3.-). Catalysed by 2-methylaconitate isomerase: mii (RSUY_32910).
  Alternative to steps 2-3: 2-Methylcitrate <=> (Z)-But-2-ene-1,2,3-tricarboxylate. 2-Methylcitrate <=> (Z)-But-2-ene-1,2,3-tricarboxylate + H2O (R04424, EC 4.2.1.79). Catalysed by 2-methylcitrate dehydratase: prpD (RSUY_23110).
4. (Z)-But-2-ene-1,2,3-tricarboxylate <=> (2S,3R)-3-Hydroxybutane-1,2,3-tricarboxylate. (2S,3R)-3-Hydroxybutane-1,2,3-tricarboxylate <=> (Z)-But-2-ene-1,2,3-tricarboxylate + H2O (R04425, EC 4.2.1.99). Catalysed by aconitate hydratase A / 2-methylisocitrate dehydratase: acn, citB.
5. (2S,3R)-3-Hydroxybutane-1,2,3-tricarboxylate <=> Succinate. (2S,3R)-3-Hydroxybutane-1,2,3-tricarboxylate <=> Pyruvate + Succinate (R00409, EC 4.1.3.30). Catalysed by isocitrate/methylisocitrate lyase: icl (RSUY_17960).
6. Succinate <=> Fumarate. Reaction R02164 (sdhA, sdhB, sdhC, sdhD), as in step 8 of reaction sequence 3.
7. Fumarate <=> (S)-Malate. Reaction R01082 (RSUY_22650, fumC), as in step 9 of reaction sequence 3.
8. (S)-Malate <=> Oxaloacetate. Reaction R00342 (mdh), as in step 10 of reaction sequence 3. Alternatively: Reaction R00361 (mqo), as in step 10 of reaction sequence 3.

Reaction sequence 6 (genes listed for only part of it):
1. Pyruvate <=> (S)-2-Acetolactate. (S)-2-Acetolactate + CO2 <=> 2 Pyruvate (R00226, EC 2.2.1.6). Catalysed by acetolactate synthase I/II/III large subunit: ilvG (RSUY_17910), ilvI (RSUY_23850); acetolactate synthase I/III small subunit: ilvH (RSUY_23840).
2. (S)-2-Acetolactate <=> 3-Hydroxy-3-methyl-2-oxobutanoic acid (R05071, EC 1.1.1.86). Catalysed by ketol-acid reductoisomerase: ilvC (RSUY_23830).
3. 3-Hydroxy-3-methyl-2-oxobutanoic acid => (R)-2,3-Dihydroxy-3-methylbutanoate. (R)-2,3-Dihydroxy-3-methylbutanoate + NADP+ <=> 3-Hydroxy-3-methyl-2-oxobutanoic acid + NADPH + H+ (R04440, EC 1.1.1.86). Catalysed by ketol-acid reductoisomerase: ilvC.
  Alternative to steps 2-3: (S)-2-Acetolactate => (R)-2,3-Dihydroxy-3-methylbutanoate. (R)-2,3-Dihydroxy-3-methylbutanoate + NADP+ <=> (S)-2-Acetolactate + NADPH + H+ (R04439, EC 1.1.1.86). Catalysed by ketol-acid reductoisomerase: ilvC.
4. (R)-2,3-Dihydroxy-3-methylbutanoate <=> 3-Methyl-2-oxobutanoic acid. Reaction R04441.
5. 3-Methyl-2-oxobutanoic acid <=> L-Valine. L-Valine + 2-Oxoglutarate <=> 3-Methyl-2-oxobutanoic acid + L-Glutamate (R01214, EC 2.6.1.42). Catalysed by branched-chain amino acid aminotransferase: ilvE_1 (RSUY_26890), ilvE_2 (RSUY_37100).
6. New starting compound: 2-Oxobutanoate <=> (S)-2-Aceto-2-hydroxybutanoate. Pyruvate + 2-Oxobutanoate <=> (S)-2-Aceto-2-hydroxybutanoate + CO2 (R08648, EC 2.2.1.6). Catalysed by acetolactate synthase I/II/III large subunit: ilvG, ilvI; acetolactate synthase I/III small subunit: ilvH.
7. (S)-2-Aceto-2-hydroxybutanoate <=> (R)-3-Hydroxy-3-methyl-2-oxopentanoate (R05069, EC 1.1.1.86). Catalysed by ketol-acid reductoisomerase: ilvC.
8. (R)-3-Hydroxy-3-methyl-2-oxopentanoate => (R)-2,3-Dihydroxy-3-methylpentanoate. (R)-2,3-Dihydroxy-3-methylpentanoate + NADP+ <=> (R)-3-Hydroxy-3-methyl-2-oxopentanoate + NADPH + H+ (R05068, EC 1.1.1.86). Catalysed by ketol-acid reductoisomerase: ilvC.
9. (R)-2,3-Dihydroxy-3-methylpentanoate <=> (S)-3-Methyl-2-oxopentanoic acid. Reaction R05070.
10. (S)-3-Methyl-2-oxopentanoic acid <=> L-Isoleucine. L-Isoleucine + 2-Oxoglutarate <=> (S)-3-Methyl-2-oxopentanoic acid + L-Glutamate (R02199, EC 2.6.1.42). Catalysed by branched-chain amino acid aminotransferase: ilvE_1, ilvE_2.

Reaction sequence 7:
1. ADP <=> dADP. dADP + Thioredoxin disulfide + H2O <=> Thioredoxin + ADP (R02017, EC 1.17.4.1). Catalysed by ribonucleoside-diphosphate reductase alpha chain: nrdA (RSUY_06730); ribonucleoside-diphosphate reductase beta chain: nrdB (RSUY_06740).
2. dADP <=> dATP. ATP + dADP <=> ADP + dATP (R01137, EC 2.7.4.6). Catalysed by nucleoside-diphosphate kinase: RSUY_16390.
3. New starting compound: GDP <=> dGDP. dGDP + Thioredoxin disulfide + H2O <=> GDP + Thioredoxin (R02019, EC 1.17.4.1). Catalysed by ribonucleoside-diphosphate reductase alpha chain: nrdA; ribonucleoside-diphosphate reductase beta chain: nrdB.
4. dGDP <=> dGTP. ATP + dGDP <=> ADP + dGTP (R01857, EC 2.7.4.6). Catalysed by nucleoside-diphosphate kinase: RSUY_16390.
5. New starting compound: CDP <=> dCDP. dCDP + Thioredoxin disulfide + H2O <=> Thioredoxin + CDP (R02024, EC 1.17.4.1). Catalysed by ribonucleoside-diphosphate reductase alpha chain: nrdA; ribonucleoside-diphosphate reductase beta chain: nrdB.
6. dCDP <=> dCTP. ATP + dCDP <=> ADP + dCTP (R02326, EC 2.7.4.6). Catalysed by nucleoside-diphosphate kinase: RSUY_16390.
7. New starting compound: UDP <=> dUDP. dUDP + Thioredoxin disulfide + H2O <=> Thioredoxin + UDP (R02018, EC 1.17.4.1). Catalysed by ribonucleoside-diphosphate reductase alpha chain: nrdA; ribonucleoside-diphosphate reductase beta chain: nrdB.
8. dUDP <=> dUTP. ATP + dUDP <=> ADP + dUTP (R02331, EC 2.7.4.6). Catalysed by nucleoside-diphosphate kinase: RSUY_16390.

Reaction sequence 8 (genes listed for only part of it):
1. L-Leucine <=> 4-Methyl-2-oxopentanoate. L-Leucine + 2-Oxoglutarate <=> 4-Methyl-2-oxopentanoate + L-Glutamate (R01090, EC 2.6.1.42). Catalysed by branched-chain amino acid aminotransferase: ilvE_1, ilvE_2.
2. 4-Methyl-2-oxopentanoate + Enzyme N6-(lipoyl)lysine => [Dihydrolipoyllysine-residue (2-methylpropanoyl)transferase] S-(3-methylbutanoyl)dihydrolipoyllysine. 4-Methyl-2-oxopentanoate + Thiamin diphosphate <=> 3-Methyl-1-hydroxybutyl-ThPP + CO2 (R07601, EC 1.2.4.4). Catalysed by 2-oxoisovalerate dehydrogenase E1 component subunit alpha: pdhA (RSUY_19880); 2-oxoisovalerate dehydrogenase E1 component subunit beta: pdhB (RSUY_19890). Then: 3-Methyl-1-hydroxybutyl-ThPP + Enzyme N6-(lipoyl)lysine <=> [Dihydrolipoyllysine-residue (2-methylpropanoyl)transferase] S-(3-methylbutanoyl)dihydrolipoyllysine + Thiamin diphosphate (R07602, EC 1.2.4.4). Catalysed by 2-oxoisovalerate dehydrogenase E1 component subunit alpha: pdhA; 2-oxoisovalerate dehydrogenase E1 component subunit beta: pdhB.
3. [Dihydrolipoyllysine-residue (2-methylpropanoyl)transferase] S-(3-methylbutanoyl)dihydrolipoyllysine <=> 3-Methylbutanoyl-CoA + Enzyme N6-(dihydrolipoyl)lysine. 3-Methylbutanoyl-CoA + Enzyme N6-(dihydrolipoyl)lysine <=> CoA + [Dihydrolipoyllysine-residue (2-methylpropanoyl)transferase] S-(3-methylbutanoyl)dihydrolipoyllysine (R04097, EC 2.3.1.168). Catalysed by 2-oxoisovalerate dehydrogenase E2 component (dihydrolipoyl transacylase): bkdB (RSUY_19900).
4. Enzyme N6-(dihydrolipoyl)lysine <=> Enzyme N6-(lipoyl)lysine. Reaction R07618 (lpd, lpdA), as in step 6 of reaction sequence 3.
5. From the product of step 3: 3-Methylbutanoyl-CoA <=> 3-Methylcrotonyl-CoA. 3-Methylbutanoyl-CoA + FAD <=> 3-Methylcrotonyl-CoA + FADH2 (R04095, EC 1.3.8.4, 1.3.8.7). Catalysed by acyl-CoA dehydrogenase: acrC_1 (RSUY_23300), bbsG (RSUY_41470); isovaleryl-CoA dehydrogenase: acdA_1 (RSUY_30020).
6. 3-Methylcrotonyl-CoA <=> 3-Methylglutaconyl-CoA. ATP + 3-Methylcrotonyl-CoA + HCO3- <=> ADP + Orthophosphate + 3-Methylglutaconyl-CoA (R04138, EC 6.4.1.4). Catalysed by 3-methylcrotonyl-CoA carboxylase alpha subunit: accA1 (RSUY_30170).
7. 3-Methylglutaconyl-CoA <=> (S)-3-Hydroxy-3-methylglutaryl-CoA. Reaction R02085.
8. (S)-3-Hydroxy-3-methylglutaryl-CoA <=> Acetoacetate. (S)-3-Hydroxy-3-methylglutaryl-CoA <=> Acetyl-CoA + Acetoacetate (R01360, EC 4.1.3.4). Catalysed by hydroxymethylglutaryl-CoA lyase: RSUY_30220.

Reaction sequence 9 (genes listed for only part of it):
1. L-Glutamate <=> L-Glutamyl-tRNA(Glu). Reaction R05578.
2. L-Glutamyl-tRNA(Glu) <=> (S)-4-Amino-5-oxopentanoate. L-Glutamyl-tRNA(Glu) + NADPH + H+ <=> (S)-4-Amino-5-oxopentanoate + tRNA(Glu) + NADP+ (R04109, EC 1.2.1.70). Catalysed by glutamyl-tRNA reductase: hemA (RSUY_05710).
3. (S)-4-Amino-5-oxopentanoate <=> 5-Aminolevulinate. 5-Aminolevulinate <=> (S)-4-Amino-5-oxopentanoate (R02272, EC 5.4.3.8). Catalysed by glutamate-1-semialdehyde 2,1-aminomutase: hemL (RSUY_08830).
4. 5-Aminolevulinate <=> Porphobilinogen. 2 5-Aminolevulinate <=> Porphobilinogen + 2 H2O (R00036, EC 4.2.1.24). Catalysed by porphobilinogen synthase: hemB (RSUY_04820).
5. Porphobilinogen <=> Hydroxymethylbilane. 4 Porphobilinogen + H2O <=> Hydroxymethylbilane + 4 Ammonia (R00084, EC 2.5.1.61). Catalysed by hydroxymethylbilane synthase: hemC (RSUY_24400).
6. Hydroxymethylbilane <=> Uroporphyrinogen III. Hydroxymethylbilane <=> Uroporphyrinogen III + H2O (R03165, EC 4.2.1.75). Catalysed by uroporphyrinogen III methyltransferase / synthase: hemD (RSUY_24390).
7. Uroporphyrinogen III <=> Coproporphyrinogen III. Reaction R03197.
8. Coproporphyrinogen III <=> Protoporphyrinogen IX. Coproporphyrinogen III + 2 S-Adenosyl-L-methionine <=> Protoporphyrinogen IX + 2 CO2 + 2 L-Methionine + 2 5'-Deoxyadenosine (R06895, EC 1.3.98.3). Catalysed by oxygen-independent coproporphyrinogen III oxidase: hemN_1 (RSUY_02120).
9. Protoporphyrinogen IX <=> Protoporphyrin. Protoporphyrinogen IX + 3 Acceptor <=> Protoporphyrin + 3 Reduced acceptor (R12605, EC 1.3.99.-). Catalysed by protoporphyrinogen IX oxidase: RSUY_07240.

This pathway is Metabolic pathways - Ralstonia solanacearum UY031.
KEGG pathway rsy01100
Class: Pathway map
